One subsystem of AGORA2 Escherichia coli O104 H4 str GOS2, a genome-scale metabolic model of Escherichia coli O104 H4 str GOS2, version 2.01: 17 reactions and 25 genes.

1. 5aizc decarboxylase, EC 4.1.1.21
   5-amino-1-(5-phospho-D-ribosyl)imidazole-4-carboxylate + H+ -> 5-amino-1-(5-phospho-D-ribosyl)imidazole + CO2  (cytosol)
   Genes: (IQC_RS0118745 and IQC_RS0118750) or IQC_RS0118745 or IQC_RS0118750

2. 5-Hydroxyisourate amidohydrolase
   5-Hydroxyisourate + H2O <-> 5-Hydroxy-2-oxo-4-ureido-2,5-dihydro-1H-imidazole-5-carboxylate + H+  (cytosol)
   Genes: WP_000126556.1 or IQC_RS0119085

3. Adenosine Deaminase, EC 3.5.4.4
   Adenosine + H2O + H+ -> Inosine + Ammonium  (cytosol)
   Genes: IQC_RS0122660 or WP_000567490.1

4. Purine-Nucleoside Phosphorylase (Inosine), EC 2.4.2.1, 2.4.2.15
   Inosine + phosphate <-> Hypoxanthine + alpha-D-Ribose 1-phosphate  (cytosol)
   Genes: IQC_RS0102365 or IQC_RS0116305 or (WP_000224877.1 or WP_000084573.1)

5. Purine-Nucleoside Phosphorylase (Deoxyinosine), EC 2.4.2.1, 2.4.2.4
   Deoxyinosine + phosphate <-> 2-Deoxy-D-ribose 1-phosphate + Hypoxanthine  (cytosol)
   Genes: IQC_RS0102365 or IQC_RS0116305 or (WP_000084573.1 or WP_000224877.1)

6. Purine-Nucleoside Phosphorylase (Deoxyadenosine), EC 2.4.2.1
   2-deoxyadenosine + phosphate <-> 2-Deoxy-D-ribose 1-phosphate + Adenine  (cytosol)
   Genes: IQC_RS0102365 or IQC_RS0116305 or (WP_000084573.1 or WP_000224877.1)

7. Purine-Nucleoside Phosphorylase (Deoxyguanosine), EC 2.4.2.1, 2.4.2.4
   Deoxyguanosine + phosphate <-> 2-Deoxy-D-ribose 1-phosphate + Guanine  (cytosol)
   Genes: IQC_RS0102365 or IQC_RS0116305 or (WP_000224877.1 or WP_000084573.1)

8. Guanine Deaminase, EC 3.5.4.3
   Guanine + H2O + H+ -> Ammonium + Xanthine  (cytosol)
   Genes: (IQC_RS0120995 or WP_001295158.1) or (IQC_RS0122660 or WP_000567490.1)

9. Xanthine phosphoribosyltransferase, reversible, EC 2.4.2.22, 2.4.2.8
   Diphosphate + Xanthosine 5-phosphate <-> 5-Phospho-alpha-D-ribose 1-diphosphate + Xanthine  (cytosol)
   Genes: IQC_RS0103045 or IQC_RS0105495 or WP_001291990.1

10. Xanthine:NAD+ Oxidoreductase, EC 1.17.1.4
   H2O + NAD+ + Xanthine -> H+ + NADH + Urate  (cytosol)
   Genes: IQC_RS0105270 or (IQC_RS0121080 and IQC_RS0121075 and IQC_RS0121070)

11. Purine-Nucleoside Phosphorylase (Guanosine), EC 2.4.2.1, 2.4.2.15
   Guanosine + phosphate <-> Guanine + alpha-D-Ribose 1-phosphate  (cytosol)
   Genes: IQC_RS0102365 or IQC_RS0116305 or (WP_000084573.1 or WP_000224877.1)

12. Purine nucleoside:orthophosphate ribosyltransferase
   Nebularine + phosphate <-> Purine + alpha-D-Ribose 1-phosphate  (cytosol)
   Genes: WP_000224877.1 or WP_000084573.1

13. adenosine hydrolase, EC 3.2.2.8
   Adenosine + H2O -> Adenine + D-ribose  (cytosol)
   Genes: IQC_RS0106150 or IQC_RS0102585

14. allantoinase, EC 3.5.2.5
   Allantoin + H2O -> allantoate + H+  (cytosol)
   Genes: IQC_RS0118695

15. 5-Nucleotidase (IMP), EC 3.1.3.5, 3.1.3.99
   H2O + IMP -> Inosine + phosphate  (cytosol)
   Genes: IQC_RS0111870

16. ureidoglycolate dehydrogenase, EC 1.1.1.154
   NAD+ + (-)-Ureidoglycolate -> H+ + NADH + Oxalureate  (cytosol)
   Genes: (WP_000703879.1 or IQC_RS0118720) or (WP_000703879.1 or IQC_RS0118720)

17. (S)-urdglyc[c]:nad[c]P+ oxidoreductase, EC 1.1.1.154
   NADP+ + (-)-Ureidoglycolate <-> H+ + NADPH + Oxalureate  (cytosol)
   Genes: (WP_000703879.1 or IQC_RS0118720) or (WP_000703879.1 or IQC_RS0118720)

Genes: IQC_RS0118745, IQC_RS0118750, WP_000126556.1, IQC_RS0119085, IQC_RS0122660, WP_000567490.1, IQC_RS0106150, IQC_RS0102585, IQC_RS0118695, IQC_RS0120995, WP_001295158.1, IQC_RS0111870, WP_000224877.1, WP_000084573.1, IQC_RS0102365, IQC_RS0116305, WP_000703879.1, IQC_RS0118720, IQC_RS0103045, IQC_RS0105495, WP_001291990.1, IQC_RS0105270, IQC_RS0121080, IQC_RS0121075, IQC_RS0121070

Subsystem: Purine catabolism